A KEGG organism pathway
Organism: Segatella baroniae (Prokaryotes > Bacteria > Bacteroidota > Segatella)
Projected from a reference pathway through KEGG orthologs, so not all of it need apply to this organism.
Only part of this genome's gene assignments is listed here. (part 1 of 4)

[Reaction sequence 1 (genes listed for only part of it)]
1) Pyruvate <=> (S)-2-Acetolactate. (S)-2-Acetolactate + CO2 <=> 2 Pyruvate (R00226, EC 2.2.1.6). Catalysed by acetolactate synthase I/II/III large subunit: ilvB (L6469_05280); acetolactate synthase I/III small subunit: ilvN (L6469_05275).
2) (S)-2-Acetolactate <=> 3-Hydroxy-3-methyl-2-oxobutanoic acid (R05071, EC 1.1.1.86). Catalysed by ketol-acid reductoisomerase: ilvC (L6469_05265).
3) 3-Hydroxy-3-methyl-2-oxobutanoic acid => (R)-2,3-Dihydroxy-3-methylbutanoate. (R)-2,3-Dihydroxy-3-methylbutanoate + NADP+ <=> 3-Hydroxy-3-methyl-2-oxobutanoic acid + NADPH + H+ (R04440, EC 1.1.1.86). Catalysed by ketol-acid reductoisomerase: ilvC.
  Alternative to steps 2-3: (S)-2-Acetolactate => (R)-2,3-Dihydroxy-3-methylbutanoate. (R)-2,3-Dihydroxy-3-methylbutanoate + NADP+ <=> (S)-2-Acetolactate + NADPH + H+ (R04439, EC 1.1.1.86). Catalysed by ketol-acid reductoisomerase: ilvC.
4) (R)-2,3-Dihydroxy-3-methylbutanoate <=> 3-Methyl-2-oxobutanoic acid. (R)-2,3-Dihydroxy-3-methylbutanoate <=> 3-Methyl-2-oxobutanoic acid + H2O (R04441, EC 4.2.1.9). Catalysed by dihydroxy-acid dehydratase: ilvD (L6469_05285).
5) 3-Methyl-2-oxobutanoic acid <=> L-Valine. Reaction R01214.
6) New starting compound: 2-Oxobutanoate <=> (S)-2-Aceto-2-hydroxybutanoate. Pyruvate + 2-Oxobutanoate <=> (S)-2-Aceto-2-hydroxybutanoate + CO2 (R08648, EC 2.2.1.6). Catalysed by acetolactate synthase I/II/III large subunit: ilvB; acetolactate synthase I/III small subunit: ilvN.
7) (S)-2-Aceto-2-hydroxybutanoate <=> (R)-3-Hydroxy-3-methyl-2-oxopentanoate (R05069, EC 1.1.1.86). Catalysed by ketol-acid reductoisomerase: ilvC.
8) (R)-3-Hydroxy-3-methyl-2-oxopentanoate => (R)-2,3-Dihydroxy-3-methylpentanoate. (R)-2,3-Dihydroxy-3-methylpentanoate + NADP+ <=> (R)-3-Hydroxy-3-methyl-2-oxopentanoate + NADPH + H+ (R05068, EC 1.1.1.86). Catalysed by ketol-acid reductoisomerase: ilvC.
9) (R)-2,3-Dihydroxy-3-methylpentanoate <=> (S)-3-Methyl-2-oxopentanoic acid. (R)-2,3-Dihydroxy-3-methylpentanoate <=> (S)-3-Methyl-2-oxopentanoic acid + H2O (R05070, EC 4.2.1.9). Catalysed by dihydroxy-acid dehydratase: ilvD.
10) (S)-3-Methyl-2-oxopentanoic acid <=> L-Isoleucine. Reaction R02199.

[Reaction sequence 2 (genes listed for only part of it)]
1) 5-Phospho-alpha-D-ribose 1-diphosphate <=> 1-(5-Phospho-D-ribosyl)-ATP. 1-(5-Phospho-D-ribosyl)-ATP + Diphosphate <=> ATP + 5-Phospho-alpha-D-ribose 1-diphosphate (R01071, EC 2.4.2.17). Catalysed by ATP phosphoribosyltransferase: hisG (L6469_04740).
2) 1-(5-Phospho-D-ribosyl)-ATP <=> Phosphoribosyl-AMP. 1-(5-Phospho-D-ribosyl)-ATP + H2O <=> Phosphoribosyl-AMP + Diphosphate (R04035, EC 3.6.1.31). Catalysed by phosphoribosyl-AMP cyclohydrolase / phosphoribosyl-ATP pyrophosphohydrolase: hisIE (L6469_01560).
3) Phosphoribosyl-AMP <=> 5-(5-Phospho-D-ribosylaminoformimino)-1-(5-phosphoribosyl)-imidazole-4-carboxamide. Phosphoribosyl-AMP + H2O <=> 5-(5-Phospho-D-ribosylaminoformimino)-1-(5-phosphoribosyl)-imidazole-4-carboxamide (R04037, EC 3.5.4.19). Catalysed by phosphoribosyl-AMP cyclohydrolase / phosphoribosyl-ATP pyrophosphohydrolase: hisIE.
4) 5-(5-Phospho-D-ribosylaminoformimino)-1-(5-phosphoribosyl)-imidazole-4-carboxamide <=> N-(5'-Phospho-D-1'-ribulosylformimino)-5-amino-1-(5''-phospho-D-ribosyl)-4-imidazolecarboxamide (R04640, EC 5.3.1.16). Catalysed by phosphoribosylformimino-5-aminoimidazole carboxamide ribotide isomerase: hisA (L6469_01570).
5) N-(5'-Phospho-D-1'-ribulosylformimino)-5-amino-1-(5''-phospho-D-ribosyl)-4-imidazolecarboxamide <=> D-erythro-1-(Imidazol-4-yl)glycerol 3-phosphate. N-(5'-Phospho-D-1'-ribulosylformimino)-5-amino-1-(5''-phospho-D-ribosyl)-4-imidazolecarboxamide + L-Glutamine <=> D-erythro-1-(Imidazol-4-yl)glycerol 3-phosphate + 1-(5'-Phosphoribosyl)-5-amino-4-imidazolecarboxamide + L-Glutamate (R04558, EC 4.3.2.10). Catalysed by imidazole glycerol-phosphate synthase subunit HisF: hisF (L6469_01565); imidazole glycerol-phosphate synthase subunit HisH: hisH (L6469_01575).
6) D-erythro-1-(Imidazol-4-yl)glycerol 3-phosphate <=> 3-(Imidazol-4-yl)-2-oxopropyl phosphate. D-erythro-1-(Imidazol-4-yl)glycerol 3-phosphate <=> 3-(Imidazol-4-yl)-2-oxopropyl phosphate + H2O (R03457, EC 4.2.1.19). Catalysed by imidazoleglycerol-phosphate dehydratase / histidinol-phosphatase: hisB (L6469_01395).
7) 3-(Imidazol-4-yl)-2-oxopropyl phosphate <=> L-Histidinol phosphate. Reaction R03243.
8) L-Histidinol phosphate <=> L-Histidinol. L-Histidinol phosphate + H2O <=> L-Histidinol + Orthophosphate (R03013, EC 3.1.3.15). Catalysed by imidazoleglycerol-phosphate dehydratase / histidinol-phosphatase: hisB.
9) L-Histidinol <=> L-Histidinal. L-Histidinol + NAD+ <=> L-Histidinal + NADH + H+ (R03012, EC 1.1.1.23). Catalysed by histidinol dehydrogenase: hisD (L6469_04745).
10) L-Histidinal <=> L-Histidine. L-Histidinal + H2O + NAD+ <=> L-Histidine + NADH + H+ (R01163, EC 1.1.1.23). Catalysed by histidinol dehydrogenase: hisD.

[Reaction sequence 3 (genes listed for only part of it)]
1) GTP <=> 2,5-Diamino-6-(5-phospho-D-ribosylamino)pyrimidin-4(3H)-one. GTP + 4 H2O <=> Formate + 2,5-Diamino-6-(5-phospho-D-ribosylamino)pyrimidin-4(3H)-one + 2 Orthophosphate (R00425, EC 3.5.4.25). Catalysed by 3,4-dihydroxy 2-butanone 4-phosphate synthase / GTP cyclohydrolase II: L6469_07740.
2) 2,5-Diamino-6-(5-phospho-D-ribosylamino)pyrimidin-4(3H)-one <=> 5-Amino-6-(5'-phosphoribosylamino)uracil. 2,5-Diamino-6-(5-phospho-D-ribosylamino)pyrimidin-4(3H)-one + H2O <=> 5-Amino-6-(5'-phosphoribosylamino)uracil + Ammonia (R03459, EC 3.5.4.26). Catalysed by diaminohydroxyphosphoribosylaminopyrimidine deaminase / 5-amino-6-(5-phosphoribosylamino)uracil reductase: ribD (L6469_09485).
3) 5-Amino-6-(5'-phosphoribosylamino)uracil <=> 5-Amino-6-(5'-phospho-D-ribitylamino)uracil. 5-Amino-6-(5'-phospho-D-ribitylamino)uracil + NADP+ <=> 5-Amino-6-(5'-phosphoribosylamino)uracil + NADPH + H+ (R03458, EC 1.1.1.193). Catalysed by diaminohydroxyphosphoribosylaminopyrimidine deaminase / 5-amino-6-(5-phosphoribosylamino)uracil reductase: ribD.
4) 5-Amino-6-(5'-phospho-D-ribitylamino)uracil <=> 5-Amino-6-(1-D-ribitylamino)uracil. Reaction R07280.
5) New starting compound: D-Ribulose 5-phosphate <=> L-3,4-Dihydroxybutan-2-one 4-phosphate. D-Ribulose 5-phosphate <=> L-3,4-Dihydroxybutan-2-one 4-phosphate + Formate (R07281, EC 4.1.99.12). Catalysed by 3,4-dihydroxy 2-butanone 4-phosphate synthase / GTP cyclohydrolase II: L6469_07740.
6) 5-Amino-6-(1-D-ribitylamino)uracil + L-3,4-Dihydroxybutan-2-one 4-phosphate <=> 6,7-Dimethyl-8-(D-ribityl)lumazine. 5-Amino-6-(1-D-ribitylamino)uracil + L-3,4-Dihydroxybutan-2-one 4-phosphate <=> 6,7-Dimethyl-8-(D-ribityl)lumazine + 2 H2O + Orthophosphate (R04457, EC 2.5.1.78). Catalysed by 6,7-dimethyl-8-ribityllumazine synthase: ribH (L6469_00210).
7) 6,7-Dimethyl-8-(D-ribityl)lumazine <=> Riboflavin. Reaction R00066.
8) Riboflavin <=> FMN. ATP + Riboflavin <=> ADP + FMN (R00549, EC 2.7.1.26). Catalysed by riboflavin kinase / FMN adenylyltransferase: L6469_08730.
9) FMN <=> FAD. ATP + FMN <=> Diphosphate + FAD (R00161, EC 2.7.7.2). Catalysed by riboflavin kinase / FMN adenylyltransferase: L6469_08730.

[Reaction sequence 4]
1) Oxaloacetate + Acetyl-CoA <=> Citrate. Citrate + CoA <=> Acetyl-CoA + H2O + Oxaloacetate (R00351, EC 2.3.3.1, 2.3.3.5). Catalysed by citrate synthase: L6469_05095.
2) Citrate <=> Isocitrate. Citrate <=> cis-Aconitate + H2O (R01325, EC 4.2.1.3). Catalysed by aconitate hydratase: L6469_05100. Then: Isocitrate <=> cis-Aconitate + H2O (R01900, EC 4.2.1.3). Catalysed by aconitate hydratase: L6469_05100. Alternatively: Citrate <=> Isocitrate (R01324, EC 4.2.1.3). Catalysed by aconitate hydratase: L6469_05100.
3) Isocitrate <=> 2-Oxoglutarate. Isocitrate + NADP+ <=> Oxalosuccinate + NADPH + H+ (R01899, EC 1.1.1.42). Catalysed by isocitrate dehydrogenase: L6469_10355. Then: Oxalosuccinate <=> 2-Oxoglutarate + CO2 (R00268, EC 1.1.1.42). Catalysed by isocitrate dehydrogenase: L6469_10355. Alternatively: Isocitrate + NADP+ <=> 2-Oxoglutarate + CO2 + NADPH + H+ (R00267, EC 1.1.1.42). Catalysed by isocitrate dehydrogenase: L6469_10355.

[Reaction sequence 5 (genes listed for only part of it)]
1) GTP <=> Formamidopyrimidine nucleoside triphosphate. GTP + H2O <=> Formamidopyrimidine nucleoside triphosphate (R00428, EC 3.5.4.16). Catalysed by GTP cyclohydrolase IA: folE (L6469_07500).
2) Formamidopyrimidine nucleoside triphosphate <=> 2,5-Diaminopyrimidine nucleoside triphosphate. Formamidopyrimidine nucleoside triphosphate + H2O <=> 2,5-Diaminopyrimidine nucleoside triphosphate + Formate (R05046, EC 3.5.4.16). Catalysed by GTP cyclohydrolase IA: folE.
3) 2,5-Diaminopyrimidine nucleoside triphosphate <=> 2,5-Diamino-6-(5'-triphosphoryl-3',4'-trihydroxy-2'-oxopentyl)-amino-4-oxopyrimidine (R05048, EC 3.5.4.16). Catalysed by GTP cyclohydrolase IA: folE.
4) 2,5-Diamino-6-(5'-triphosphoryl-3',4'-trihydroxy-2'-oxopentyl)-amino-4-oxopyrimidine <=> 7,8-Dihydroneopterin 3'-triphosphate. 7,8-Dihydroneopterin 3'-triphosphate + H2O <=> 2,5-Diamino-6-(5'-triphosphoryl-3',4'-trihydroxy-2'-oxopentyl)-amino-4-oxopyrimidine (R04639, EC 3.5.4.16). Catalysed by GTP cyclohydrolase IA: folE.
5) 7,8-Dihydroneopterin 3'-triphosphate <=> 6-Carboxy-5,6,7,8-tetrahydropterin. Reaction R09959.
6) 6-Carboxy-5,6,7,8-tetrahydropterin <=> 7-Carboxy-7-carbaguanine. 6-Carboxy-5,6,7,8-tetrahydropterin <=> 7-Carboxy-7-carbaguanine + Ammonia (R10002, EC 4.3.99.3). Catalysed by 7-carboxy-7-deazaguanine synthase: L6469_06410.
7) 7-Carboxy-7-carbaguanine <=> 7-Cyano-7-carbaguanine. 2 ATP + Ammonia + 7-Carboxy-7-carbaguanine <=> 2 AMP + 2 Diphosphate + 7-Cyano-7-carbaguanine (R09978, EC 6.3.4.20). Catalysed by 7-cyano-7-deazaguanine synthase: queC (L6469_01610).
8) 7-Cyano-7-carbaguanine <=> 7-Aminomethyl-7-carbaguanine. 7-Aminomethyl-7-carbaguanine + 2 NADP+ <=> 7-Cyano-7-carbaguanine + 2 NADPH + 2 H+ (R07605, EC 1.7.1.13). Catalysed by 7-cyano-7-deazaguanine reductase: queF (L6469_05920).

[Reaction sequence 6 (genes listed for only part of it)]
1) L-Aspartate <=> 4-Phospho-L-aspartate. ATP + L-Aspartate <=> ADP + 4-Phospho-L-aspartate (R00480, EC 2.7.2.4). Catalysed by aspartate kinase: L6469_01550; bifunctional aspartokinase / homoserine dehydrogenase 1: thrA (L6469_04920).
2) 4-Phospho-L-aspartate <=> L-Aspartate 4-semialdehyde. Reaction R02291.
3) L-Aspartate 4-semialdehyde <=> (2S,4S)-4-Hydroxy-2,3,4,5-tetrahydrodipicolinate. L-Aspartate 4-semialdehyde + Pyruvate <=> (2S,4S)-4-Hydroxy-2,3,4,5-tetrahydrodipicolinate + H2O (R10147, EC 4.3.3.7). Catalysed by 4-hydroxy-tetrahydrodipicolinate synthase: dapA (L6469_02125).
4) (2S,4S)-4-Hydroxy-2,3,4,5-tetrahydrodipicolinate <=> 2,3,4,5-Tetrahydrodipicolinate. 2,3,4,5-Tetrahydrodipicolinate + NAD+ + H2O <=> (2S,4S)-4-Hydroxy-2,3,4,5-tetrahydrodipicolinate + NADH + H+ (R04198, EC 1.17.1.8). Catalysed by 4-hydroxy-tetrahydrodipicolinate reductase: dapB (L6469_08825). Alternatively: 2,3,4,5-Tetrahydrodipicolinate + NADP+ + H2O <=> (2S,4S)-4-Hydroxy-2,3,4,5-tetrahydrodipicolinate + NADPH + H+ (R04199, EC 1.17.1.8). Catalysed by 4-hydroxy-tetrahydrodipicolinate reductase: dapB.
5) 2,3,4,5-Tetrahydrodipicolinate <=> LL-2,6-Diaminoheptanedioate. Reaction R07613.
6) LL-2,6-Diaminoheptanedioate <=> meso-2,6-Diaminoheptanedioate (R02735, EC 5.1.1.7). Catalysed by diaminopimelate epimerase: dapF (L6469_09870).
7) meso-2,6-Diaminoheptanedioate <=> L-Lysine. meso-2,6-Diaminoheptanedioate <=> L-Lysine + CO2 (R00451, EC 4.1.1.20). Catalysed by diaminopimelate decarboxylase: lysA (L6469_01545).

[Reaction sequence 7 (genes listed for only part of it)]
1) Chorismate <=> Anthranilate. Chorismate + Ammonia <=> Anthranilate + Pyruvate + H2O (R00985, EC 4.1.3.27). Catalysed by anthranilate synthase component I: L6469_00595; anthranilate synthase component II: L6469_00600. Alternatively: Chorismate + L-Glutamine <=> Anthranilate + Pyruvate + L-Glutamate (R00986, EC 4.1.3.27). Catalysed by anthranilate synthase component I: L6469_00595; anthranilate synthase component II: L6469_00600.
2) Anthranilate <=> N-(5-Phospho-D-ribosyl)anthranilate. N-(5-Phospho-D-ribosyl)anthranilate + Diphosphate <=> Anthranilate + 5-Phospho-alpha-D-ribose 1-diphosphate (R01073, EC 2.4.2.18). Catalysed by anthranilate phosphoribosyltransferase: trpD (L6469_00570).
3) N-(5-Phospho-D-ribosyl)anthranilate <=> 1-(2-Carboxyphenylamino)-1-deoxy-D-ribulose 5-phosphate. Reaction R03509.
4) 1-(2-Carboxyphenylamino)-1-deoxy-D-ribulose 5-phosphate <=> Indoleglycerol phosphate. 1-(2-Carboxyphenylamino)-1-deoxy-D-ribulose 5-phosphate <=> Indoleglycerol phosphate + CO2 + H2O (R03508, EC 4.1.1.48). Catalysed by indole-3-glycerol phosphate synthase: trpC (L6469_00575).
5) Indoleglycerol phosphate <=> L-Tryptophan. L-Serine + Indoleglycerol phosphate <=> L-Tryptophan + D-Glyceraldehyde 3-phosphate + H2O (R02722, EC 4.2.1.20). Catalysed by tryptophan synthase alpha chain: trpA (L6469_00585); tryptophan synthase beta chain: trpB (L6469_00590); tryptophan synthase beta chain: L6469_05615.

[Reaction sequence 8]
1) IMP <=> Xanthosine 5'-phosphate. IMP + NAD+ + H2O <=> Xanthosine 5'-phosphate + NADH + H+ (R01130, EC 1.1.1.205). Catalysed by IMP dehydrogenase: guaB (L6469_06965).
2) Xanthosine 5'-phosphate <=> GMP. ATP + Xanthosine 5'-phosphate + Ammonia <=> AMP + Diphosphate + GMP (R01230, EC 6.3.5.2). Catalysed by GMP synthase (glutamine-hydrolysing): guaA (L6469_00485). Alternatively: ATP + Xanthosine 5'-phosphate + L-Glutamine + H2O <=> AMP + Diphosphate + GMP + L-Glutamate (R01231, EC 6.3.5.2). Catalysed by GMP synthase (glutamine-hydrolysing): guaA.
3) GMP <=> GDP. ATP + GMP <=> ADP + GDP (R00332, EC 2.7.4.8). Catalysed by guanylate kinase: gmk (L6469_09940).
4) GDP <=> GTP. ATP + GDP <=> ADP + GTP (R00330, EC 2.7.4.6). Catalysed by nucleoside-diphosphate kinase: ndk (L6469_03355).

[Reaction sequence 9]
1) UMP <=> UDP. ATP + UMP <=> ADP + UDP (R00158, EC 2.7.4.22). Catalysed by uridylate kinase: pyrH (L6469_07575).
2) UDP <=> UTP. ATP + UDP <=> ADP + UTP (R00156, EC 2.7.4.6). Catalysed by nucleoside-diphosphate kinase: ndk.
3) UTP <=> CTP. ATP + UTP + Ammonia <=> ADP + Orthophosphate + CTP (R00571, EC 6.3.4.2). Catalysed by CTP synthase: L6469_01005. Alternatively: ATP + UTP + L-Glutamine + H2O <=> ADP + Orthophosphate + CTP + L-Glutamate (R00573, EC 6.3.4.2). Catalysed by CTP synthase: L6469_01005.
4) CTP <=> CDP. ATP + CDP <=> ADP + CTP (R00570, EC 2.7.4.6). Catalysed by nucleoside-diphosphate kinase: ndk.

[Reaction sequence 10]
1) Pantothenate <=> D-4'-Phosphopantothenate. ATP + Pantothenate <=> ADP + D-4'-Phosphopantothenate (R03018, EC 2.7.1.33). Catalysed by type II pantothenate kinase: coaW (L6469_05215).
2) D-4'-Phosphopantothenate <=> (R)-4'-Phosphopantothenoyl-L-cysteine. CTP + D-4'-Phosphopantothenate + L-Cysteine <=> CMP + Diphosphate + (R)-4'-Phosphopantothenoyl-L-cysteine (R04231, EC 6.3.2.5). Catalysed by phosphopantothenoylcysteine decarboxylase / phosphopantothenate---cysteine ligase: coaBC (L6469_04770).
3) (R)-4'-Phosphopantothenoyl-L-cysteine <=> Pantetheine 4'-phosphate. (R)-4'-Phosphopantothenoyl-L-cysteine <=> Pantetheine 4'-phosphate + CO2 (R03269, EC 4.1.1.36). Catalysed by phosphopantothenoylcysteine decarboxylase / phosphopantothenate---cysteine ligase: coaBC.
4) Pantetheine 4'-phosphate <=> Dephospho-CoA. ATP + Pantetheine 4'-phosphate <=> Diphosphate + Dephospho-CoA (R03035, EC 2.7.7.3). Catalysed by pantetheine-phosphate adenylyltransferase: coaD (L6469_08865).
5) Dephospho-CoA <=> CoA. ATP + Dephospho-CoA <=> ADP + CoA (R00130, EC 2.7.1.24). Catalysed by dephospho-CoA kinase: coaE (L6469_05950).

[Reaction sequence 11]
1) D-Ribulose 5-phosphate <=> D-Arabinose 5-phosphate. D-Arabinose 5-phosphate <=> D-Ribulose 5-phosphate (R01530, EC 5.3.1.13). Catalysed by arabinose-5-phosphate isomerase: L6469_00890.
2) D-Arabinose 5-phosphate <=> 3-Deoxy-D-manno-octulosonate 8-phosphate. 3-Deoxy-D-manno-octulosonate 8-phosphate + Orthophosphate <=> Phosphoenolpyruvate + D-Arabinose 5-phosphate + H2O (R03254, EC 2.5.1.55). Catalysed by 2-dehydro-3-deoxyphosphooctonate aldolase (KDO 8-P synthase): kdsA (L6469_00895).
3) 3-Deoxy-D-manno-octulosonate 8-phosphate <=> 3-Deoxy-D-manno-octulosonate. 3-Deoxy-D-manno-octulosonate 8-phosphate + H2O <=> 3-Deoxy-D-manno-octulosonate + Orthophosphate (R03350, EC 3.1.3.45). Catalysed by 3-deoxy-D-manno-octulosonate 8-phosphate phosphatase (KDO 8-P phosphatase): L6469_03370.
4) 3-Deoxy-D-manno-octulosonate <=> CMP-3-deoxy-D-manno-octulosonate. CTP + 3-Deoxy-D-manno-octulosonate <=> Diphosphate + CMP-3-deoxy-D-manno-octulosonate (R03351, EC 2.7.7.38). Catalysed by 3-deoxy-manno-octulosonate cytidylyltransferase (CMP-KDO synthetase): kdsB (L6469_04660).

[Reaction sequence 12]
1) 3-Phospho-D-glycerate <=> 3-Phosphonooxypyruvate. 3-Phospho-D-glycerate + NAD+ <=> 3-Phosphonooxypyruvate + NADH + H+ (R01513, EC 1.1.1.95). Catalysed by D-3-phosphoglycerate dehydrogenase / 2-oxoglutarate reductase: L6469_02235.
2) 3-Phosphonooxypyruvate <=> O-Phospho-L-serine. O-Phospho-L-serine + 2-Oxoglutarate <=> 3-Phosphonooxypyruvate + L-Glutamate (R04173, EC 2.6.1.52). Catalysed by phosphoserine aminotransferase: serC (L6469_02230).
3) O-Phospho-L-serine <=> L-Serine. O-Phospho-L-serine + H2O <=> L-Serine + Orthophosphate (R00582, EC 3.1.3.3). Catalysed by phosphoserine phosphatase: serB (L6469_14245).

[Reaction sequence 13 (genes listed for only part of it)]
1) Pyruvate <=> (R)-2-Methylmalate. Reaction R07399.
2) (R)-2-Methylmalate <=> 2-Methylmaleate. (R)-2-Methylmalate <=> 2-Methylmaleate + H2O (R03896, EC 4.2.1.35). Catalysed by 3-isopropylmalate/(R)-2-methylmalate dehydratase large subunit: leuC (L6469_02670); 3-isopropylmalate/(R)-2-methylmalate dehydratase small subunit: leuD (L6469_02675).
3) 2-Methylmaleate <=> D-erythro-3-Methylmalate. 2-Methylmaleate + H2O <=> D-erythro-3-Methylmalate (R03898, EC 4.2.1.35). Catalysed by 3-isopropylmalate/(R)-2-methylmalate dehydratase large subunit: leuC; 3-isopropylmalate/(R)-2-methylmalate dehydratase small subunit: leuD.
4) D-erythro-3-Methylmalate <=> 2-Oxobutanoate. 2-Oxobutanoate + CO2 + NADH + H+ <=> D-erythro-3-Methylmalate + NAD+ (R00994, EC 1.1.1.85). Catalysed by 3-isopropylmalate dehydrogenase: leuB (L6469_02685).

[Reaction sequence 14 (genes listed for only part of it)]
1) 3-Methyl-2-oxobutanoic acid + Acetyl-CoA <=> alpha-Isopropylmalate. Reaction R01213.
2) alpha-Isopropylmalate => (2R,3S)-3-Isopropylmalate. alpha-Isopropylmalate <=> 2-Isopropylmaleate + H2O (R03968, EC 4.2.1.33). Catalysed by 3-isopropylmalate/(R)-2-methylmalate dehydratase large subunit: leuC; 3-isopropylmalate/(R)-2-methylmalate dehydratase small subunit: leuD. Then: (2R,3S)-3-Isopropylmalate <=> 2-Isopropylmaleate + H2O (R04001, EC 4.2.1.33). Catalysed by 3-isopropylmalate/(R)-2-methylmalate dehydratase large subunit: leuC; 3-isopropylmalate/(R)-2-methylmalate dehydratase small subunit: leuD.
3) (2R,3S)-3-Isopropylmalate <=> 4-Methyl-2-oxopentanoate. (2R,3S)-3-Isopropylmalate + NAD+ <=> (2S)-2-Isopropyl-3-oxosuccinate + NADH + H+ (R04426, EC 1.1.1.85). Catalysed by 3-isopropylmalate dehydrogenase: leuB. Then: 4-Methyl-2-oxopentanoate + CO2 <=> (2S)-2-Isopropyl-3-oxosuccinate (R01652). Non-enzymatic.

[Reaction sequence 15 (genes listed for only part of it)]
1) D-Glucose 1-phosphate <=> dTDP-glucose. dTTP + D-Glucose 1-phosphate <=> Diphosphate + dTDP-glucose (R02328, EC 2.7.7.24). Catalysed by glucose-1-phosphate thymidylyltransferase: rfbA (L6469_00805), rfbA (L6469_10965), rfbA (L6469_11275).
2) dTDP-glucose <=> dTDP-4-oxo-6-deoxy-D-glucose. Reaction R06513.
3) dTDP-4-oxo-6-deoxy-D-glucose <=> dTDP-4-dehydro-beta-L-rhamnose (R06514, EC 5.1.3.13). Catalysed by dTDP-4-dehydrorhamnose 3,5-epimerase: rfbC (L6469_10985), rfbC (L6469_11315).
4) dTDP-4-dehydro-beta-L-rhamnose <=> dTDP-L-rhamnose. dTDP-L-rhamnose + NADP+ <=> dTDP-4-dehydro-beta-L-rhamnose + NADPH + H+ (R02777, EC 1.1.1.133). Catalysed by dTDP-4-dehydrorhamnose reductase: rfbD (L6469_00610), rfbD (L6469_11280).

[Reaction sequence 16 (genes listed for only part of it)]
1) IMP <=> N6-(1,2-Dicarboxyethyl)-AMP. Reaction R01135.
2) N6-(1,2-Dicarboxyethyl)-AMP <=> AMP. N6-(1,2-Dicarboxyethyl)-AMP <=> Fumarate + AMP (R01083, EC 4.3.2.2). Catalysed by adenylosuccinate lyase: purB (L6469_06930).
3) AMP => ADP. Reaction R00127 or R00333.
4) ADP <=> ATP. ATP + NDP <=> ADP + Nucleoside triphosphate (R00331, EC 2.7.4.6). Catalysed by nucleoside-diphosphate kinase: ndk.

[Reaction sequence 17 (genes listed for only part of it)]
1) L-Glutamate <=> L-Glutamyl 5-phosphate. ATP + L-Glutamate <=> ADP + L-Glutamyl 5-phosphate (R00239, EC 2.7.2.11). Catalysed by glutamate 5-kinase: proB (L6469_08280).
2) L-Glutamyl 5-phosphate <=> L-Glutamate 5-semialdehyde. Reaction R03313.
3) L-Glutamate 5-semialdehyde <=> (S)-1-Pyrroline-5-carboxylate. L-Glutamate 5-semialdehyde <=> (S)-1-Pyrroline-5-carboxylate + H2O (R03314). Non-enzymatic.
4) (S)-1-Pyrroline-5-carboxylate <=> L-Proline. L-Proline + NADP+ <=> (S)-1-Pyrroline-5-carboxylate + NADPH + H+ (R01251, EC 1.5.1.2). Catalysed by pyrroline-5-carboxylate reductase: proC (L6469_08265).

[Reaction sequence 18]
1) Acetyl-CoA <=> Acetyl phosphate. Acetyl-CoA + Orthophosphate <=> CoA + Acetyl phosphate (R00230, EC 2.3.1.8). Catalysed by phosphate acetyltransferase: pta (L6469_08355).
2) Acetyl phosphate <=> Acetate. ATP + Acetate <=> ADP + Acetyl phosphate (R00315, EC 2.7.2.1). Catalysed by acetate kinase: L6469_08350.

[Reaction sequence 19]
1) UDP-glucose <=> UDP-alpha-D-galactose (R00291, EC 5.1.3.2). Catalysed by UDP-glucose 4-epimerase: galE (L6469_03090), galE (L6469_11240), galE (L6469_11365), galE (L6469_11390).
2) UDP-alpha-D-galactose <=> UDP-alpha-D-galactofuranose (R00505, EC 5.4.99.9). Catalysed by UDP-galactopyranose mutase: glf (L6469_05625).

[Reaction sequence 20 (genes listed for only part of it)]
1) Acetyl-CoA + Oxaloacetate <=> Citrate. Reaction R00351 (L6469_05095), as in step 1 of reaction sequence 4.
2) Citrate <=> Isocitrate. Reaction R01325 (L6469_05100), as in step 2 of reaction sequence 4. Then: Reaction R01900 (L6469_05100), as in step 2 of reaction sequence 4. Alternatively: Reaction R01324 (L6469_05100), as in step 2 of reaction sequence 4.
3) Isocitrate <=> 2-Oxoglutarate. Reaction R01899 (L6469_10355), as in step 3 of reaction sequence 4. Then: Reaction R00268 (L6469_10355), as in step 3 of reaction sequence 4. Alternatively: Reaction R00267 (L6469_10355), as in step 3 of reaction sequence 4.
4) 2-Oxoglutarate + Enzyme N6-(lipoyl)lysine => [Dihydrolipoyllysine-residue succinyltransferase] S-succinyldihydrolipoyllysine. Reaction R00621 then R03316 or R01700.
5) [Dihydrolipoyllysine-residue succinyltransferase] S-succinyldihydrolipoyllysine => Succinyl-CoA + Enzyme N6-(dihydrolipoyl)lysine. Reaction R02570.
6) Enzyme N6-(dihydrolipoyl)lysine <=> Enzyme N6-(lipoyl)lysine. Reaction R07618.
  Alternative to steps 4-5: 2-Oxoglutarate <=> Succinyl-CoA. 2 Reduced ferredoxin + Succinyl-CoA + CO2 + 2 H+ <=> 2 Oxidized ferredoxin + 2-Oxoglutarate + CoA (R01197, EC 1.2.7.11, 1.2.7.3). Catalysed by 2-oxoglutarate/2-oxoacid ferredoxin oxidoreductase subunit alpha: L6469_13735; 2-oxoglutarate/2-oxoacid ferredoxin oxidoreductase subunit beta: L6469_13740; 2-oxoglutarate ferredoxin oxidoreductase subunit delta: L6469_13730; 2-oxoglutarate ferredoxin oxidoreductase subunit gamma: L6469_13745.
7) Succinyl-CoA <=> Succinate. Reaction R00405 or R00432 or R00727 or R10343.
8) Succinate <=> Fumarate. Quinone + Succinate <=> Hydroquinone + Fumarate (R02164, EC 1.3.5.1). Catalysed by succinate dehydrogenase flavoprotein subunit: L6469_08900; succinate dehydrogenase iron-sulfur subunit: L6469_08895; succinate dehydrogenase cytochrome b subunit: L6469_08905.
9) Fumarate <=> (S)-Malate. (S)-Malate <=> Fumarate + H2O (R01082, EC 4.2.1.2). Catalysed by fumarate hydratase, class I: L6469_07270.
10) (S)-Malate <=> Oxaloacetate. (S)-Malate + NAD+ <=> Oxaloacetate + NADH + H+ (R00342, EC 1.1.1.37). Catalysed by malate dehydrogenase: L6469_08125.

[Reaction sequence 21 (genes listed for only part of it)]
1) Acetyl-CoA <=> Pyruvate. 2 Reduced ferredoxin + Acetyl-CoA + CO2 + 2 H+ <=> 2 Oxidized ferredoxin + Pyruvate + CoA (R01196, EC 1.2.7.1, 1.2.7.11). Catalysed by 2-oxoglutarate/2-oxoacid ferredoxin oxidoreductase subunit alpha: L6469_13735; 2-oxoglutarate/2-oxoacid ferredoxin oxidoreductase subunit beta: L6469_13740; pyruvate-ferredoxin/flavodoxin oxidoreductase: nifJ (L6469_02090). Alternatively: Pyruvate + CoA + Oxidized flavodoxin <=> Acetyl-CoA + CO2 + Reduced flavodoxin (R10866, EC 1.2.8.1). Catalysed by pyruvate-ferredoxin/flavodoxin oxidoreductase: nifJ.
2) Pyruvate <=> Phosphoenolpyruvate. ATP + Pyruvate + Orthophosphate <=> AMP + Phosphoenolpyruvate + Diphosphate (R00206, EC 2.7.9.1). Catalysed by pyruvate, orthophosphate dikinase: ppdK (L6469_01030).
3) Phosphoenolpyruvate <=> Oxaloacetate. Reaction R00345.
  Alternative to steps 2-3: Pyruvate <=> Oxaloacetate. ATP + Pyruvate + HCO3- <=> ADP + Orthophosphate + Oxaloacetate (R00344, EC 6.4.1.1). Catalysed by pyruvate carboxylase subunit B: L6469_05910.
4) Oxaloacetate <=> (S)-Malate. Reaction R00342 (L6469_08125), as in step 10 of reaction sequence 20.
5) (S)-Malate <=> Fumarate. Reaction R01082 (L6469_07270), as in step 9 of reaction sequence 20.
6) Fumarate <=> Succinate. Reaction R02164 (L6469_08900, L6469_08895, L6469_08905), as in step 8 of reaction sequence 20.
7) Succinate <=> Succinyl-CoA. Reaction R00405.
8) Succinyl-CoA <=> 2-Oxoglutarate. Reaction R01197 (L6469_13735, L6469_13740, L6469_13730, L6469_13745), as in the alternative to steps 4-5 of reaction sequence 20.
9) 2-Oxoglutarate <=> Isocitrate. Reaction R00267 (L6469_10355), as in step 3 of reaction sequence 4.
10) Isocitrate <=> cis-Aconitate. Reaction R01900 (L6469_05100), as in step 2 of reaction sequence 4.
11) cis-Aconitate <=> Citrate. Reaction R01325 (L6469_05100), as in step 2 of reaction sequence 4.
12) Citrate <=> (3S)-Citryl-CoA. Reaction R01322.

Name of this pathway: Metabolic pathways - Segatella baroniae
KEGG pathway sbao01100
Class: Pathway map
